One subsystem of AGORA2 Escherichia coli KTE39, a genome-scale metabolic model of Escherichia coli KTE39, version 2.01: 20 reactions and 17 genes.

- Glyceraldehyde 3-phosphate + proton + Pyruvate => Carbon dioxide + 1-deoxy-D-xylulose 5-phosphate in the cytosol. 1-deoxy-D-xylulose 5-phosphate synthase (EC 4.1.3.37), encoded by 1169356.3.1013.peg. MetaNetX MNXR55306.
- 1-deoxy-D-xylulose 5-phosphate + proton + Nicotinamide adenine dinucleotide phosphate - reduced <=> 2-C-methyl-D-erythritol 4-phosphate + Nicotinamide adenine dinucleotide phosphate in the cytosol. 1-deoxy-D-xylulose reductoisomerase, reversible (EC 1.1.1.267), encoded by WG9_RS21115 or WP_001528524.1. MetaNetX MNXR1818.
- 2-C-methyl-D-erythritol 4-phosphate + CTP + proton => 4-(cytidine 5-diphospho)-2-C-methyl-D-erythritol + Diphosphate in the cytosol. 2-C-methyl-D-erythritol 4-phosphate cytidylyltransferase (EC 2.7.7.60), encoded by WP_000246149.1 or WG9_RS07580. MetaNetX MNXR69431.
- 4-(cytidine 5-diphospho)-2-C-methyl-D-erythritol + ATP => 2-phospho-4-(cytidine 5-diphospho)-2-C-methyl-D-erythritol + ADP + proton in the cytosol. 4-(cytidine 5-diphospho)-2-C-methyl-D-erythritol kinase (EC 2.7.1.148), encoded by WG9_RS15045. MetaNetX MNXR1102.
- 2-phospho-4-(cytidine 5-diphospho)-2-C-methyl-D-erythritol => 2-C-methyl-D-erythritol 2,4-cyclodiphosphate + CMP in the cytosol. 2-C-methyl-D-erythritol 2,4-cyclodiphosphate synthase (EC 4.6.1.12), encoded by WG9_RS07585 or WP_001219237.1. MetaNetX MNXR3474.
- 2-C-methyl-D-erythritol 2,4-cyclodiphosphate + Nicotinamide adenine dinucleotide - reduced => 1-hydroxy-2-methyl-2-(E)-butenyl 4-diphosphate + Water + Nicotinamide adenine dinucleotide in the cytosol. 2C-methyl-D-erythritol 2,4 cyclodiphosphate dehydratase (EC 1.17.7.1), encoded by WG9_RS08515. MetaNetX MNXR55700.
- 1-hydroxy-2-methyl-2-(E)-butenyl 4-diphosphate + proton + Nicotinamide adenine dinucleotide - reduced => Dimethylallyl diphosphate + Water + Nicotinamide adenine dinucleotide in the cytosol. 1-hydroxy-2-methyl-2-(E)-butenyl 4-diphosphate reductase (dmpp) (EC 1.17.1.2), encoded by WP_001166395.1 or WG9_RS21850. MetaNetX MNXR68731.
- Aspulvinone E + 2 Dimethylallyl diphosphate <=> Aspulvinone H + 2 Diphosphate in the cytosol. Dimethylallyl-diphosphate:aspulvinone-E dimethylallyltransferase, encoded by WG9_RS00285.
- 1-hydroxy-2-methyl-2-(E)-butenyl 4-diphosphate + proton + Nicotinamide adenine dinucleotide phosphate - reduced <=> Dimethylallyl diphosphate + Water + Nicotinamide adenine dinucleotide phosphate in the cytosol. 4-hydroxy-3-methylbut-2-enyl diphosphate reductase (NADP), reversible (EC 1.17.1.2), encoded by WP_001166395.1 or WG9_RS21850. MetaNetX MNXR71767.
- Dimethylallyl diphosphate + Leachianone G <=> Diphosphate + Sophoraflavanone G in the cytosol. dimethylallyl-diphosphate:leachianone-G 2-dimethylallyltransferase, encoded by WG9_RS23370.
- Dimethylallyl diphosphate + Naringenin <=> Flavaprenin + Diphosphate in the cytosol. dimethylallyl-diphosphate:naringenin 8-dimethylallyltransferase, encoded by WG9_RS00895 or WP_001305044.1.
- 1-hydroxy-2-methyl-2-(E)-butenyl 4-diphosphate + proton + Nicotinamide adenine dinucleotide - reduced => Water + Isopentenyl diphosphate + Nicotinamide adenine dinucleotide in the cytosol. 1-hydroxy-2-methyl-2-(E)-butenyl 4-diphosphate reductase (ipdp) (EC 1.17.1.2), encoded by WG9_RS21850 or WP_001166395.1. MetaNetX MNXR55660.
- 2-trans,6-trans,10-trans-geranylgeranyl diphosphate(3-) + Isopentenyl diphosphate => all-trans-Pentaprenyl diphosphate + Diphosphate in the cytosol. geranylgeranyltranstransferase (EC 2.5.1.81), encoded by WG9_RS04935. MetaNetX MNXR71442.
- Isopentenyl diphosphate + all-trans-Pentaprenyl diphosphate => all-trans-Hexaprenyl diphosphate + Diphosphate in the cytosol. trans-pentaprenyltranstransferase (EC 2.5.1.90), encoded by WG9_RS04935. MetaNetX MNXR74519.
- all-trans-Hexaprenyl diphosphate + Isopentenyl diphosphate => all-trans-Heptaprenyl diphosphate + Diphosphate in the cytosol. trans-hexaprenyltranstransferase (EC 2.5.1.30), encoded by WG9_RS04935. MetaNetX MNXR69238.
- all-trans-Heptaprenyl diphosphate + Isopentenyl diphosphate => all-trans-Octaprenyl diphosphate + Diphosphate in the cytosol. all-trans-Heptaprenyltransferase (EC 2.5.1.90), encoded by WG9_RS04935. MetaNetX MNXR74518.
- Farnesyl diphosphate + 4 Isopentenyl diphosphate => all-trans-Heptaprenyl diphosphate + 4 Diphosphate in the cytosol. prenyl transferase (EC 2.5.1.30), no gene assigned.
- 1-hydroxy-2-methyl-2-(E)-butenyl 4-diphosphate + proton + Nicotinamide adenine dinucleotide phosphate - reduced => Water + Isopentenyl diphosphate + Nicotinamide adenine dinucleotide phosphate in the cytosol. isopentenyl-diphosphateNAD(P)+ oxidoreductase (EC 1.17.1.2), encoded by WG9_RS21850 or WP_001166395.1. MetaNetX MNXR57060.
- Water + O2 + Prenyl-L-cysteine => L-cysteine + Hydrogen peroxide + Prenal in the cytosol. S-prenyl-L-cysteine:oxygen oxidoreductase, encoded by WP_001443156.1.
- 4-hydroxybenzoate + all-trans-Nonaprenyl diphosphate; solanesyl diphosphate <=> Nonaprenyl-4-hydroxybenzoate + Diphosphate in the cytosol. solanesyl-diphosphate:4-hydroxybenzoate nonaprenyltransferase, encoded by WG9_RS00285.

Genes: WG9_RS15045, WG9_RS00285, WP_001166395.1, WG9_RS21850, WG9_RS21115, WP_001528524.1, 1169356.3.1013.peg, WG9_RS04935, WG9_RS23370, WG9_RS08515, WG9_RS07585, WP_001219237.1, WP_000246149.1, WG9_RS07580, WG9_RS00895, WP_001305044.1, WP_001443156.1

Subsystem: Terpenoid backbone biosynthesis